Aminobenzoate degradation in Pseudomonas putida KT2440
Subsystem of Pseudomonas_SEED_model (Devlin-Moyer/macaw), a genome-scale metabolic model of Pseudomonas putida KT2440. It holds 4 reactions and 6 genes.
The model file names no subsystems; reactions are grouped by the subsystem or pathway that their identifiers have in BiGG, VMH, KEGG or MetaCyc, so a group may be only a fragment of its pathway.

reaction | equation | compartment | EC | gene rule | PMID
rxn03869_c0: Acylamide aminohydrolase | H2O + Benzamide => NH3 + Benzoate | cytosol_0 | 3.5.1.4 | PP_0382 or PP_4463 or PP_0859 or PP_3846 | -
rxn03721_c0: rxn03721 | H2O + DNTP <=> H+ + PNP + DETP | cytosol_0 | 3.1.8.1 | PP_2208 | -
rxn03837_c0: rxn03837 | H2O + Paraoxon <=> H+ + PNP + Diethylphosphoric acid | cytosol_0 | 3.1.8.1 | PP_2208 | -
rxn00921_c0: 4 hydroxybenzoate carboxy lyase phenol forming | H+ + 4-Hydroxybenzoate <=> CO2 + Phenol | cytosol_0 | 4.1.1.61 | PP_4908 | -

Genes: PP_0382, PP_4463, PP_0859, PP_3846, PP_2208, PP_4908